Metabolic pathways - Bosea sp. PAMC 26642 (part 6 of 9)
KEGG pathway bop01100
Organism: Bosea sp. PAMC 26642 (Prokaryotes > Bacteria > Alphaproteobacteria > Allobosea)
Genes are placed on KEGG's reference pathway by orthology. The organism may not use every step.

Further reactions:
* L-2-Aminoadipate 6-semialdehyde <=> L-2-Aminoadipate (R13037). Catalysed by L-aminoadipate-semialdehyde dehydrogenase: AXW83_25160.
* L-2-Aminoadipate <=> 2-Oxoadipate. L-2-Aminoadipate + 2-Oxoglutarate <=> 2-Oxoadipate + L-Glutamate (R01939, EC 2.6.1.39). Catalysed by 2-aminoadipate transaminase: AXW83_18105.
* 2-Phosphoglycolate <=> Glycolate. 2-Phosphoglycolate + H2O <=> Glycolate + Orthophosphate (R01334, EC 3.1.3.18). Catalysed by phosphoglycolate phosphatase: AXW83_08440.
* Glycolate + Oxygen <=> Glyoxylate + Hydrogen peroxide (R00475, EC 1.1.3.15). Catalysed by glycolate dehydrogenase FAD-linked subunit: AXW83_01125; glycolate dehydrogenase FAD-binding subunit: AXW83_01120; glycolate dehydrogenase iron-sulfur subunit: AXW83_01115.
* Glyoxylate + L-Glutamate <=> 2-Oxoglutarate + Glycine. Glycine + 2-Oxoglutarate <=> Glyoxylate + L-Glutamate (R00372, EC 2.6.1.44, 2.6.1.-). Catalysed by alanine-glyoxylate transaminase / serine-glyoxylate transaminase / serine-pyruvate transaminase: AXW83_13620; 2-aminoadipate transaminase: AXW83_18105.
* Glyoxylate <=> Glycine. L-Alanine + Glyoxylate <=> Pyruvate + Glycine (R00369, EC 2.6.1.44, 2.6.1.-). Catalysed by alanine-glyoxylate transaminase / serine-glyoxylate transaminase / serine-pyruvate transaminase: AXW83_13620; 2-aminoadipate transaminase: AXW83_18105.
* Hydroxypyruvate <=> D-Glycerate. D-Glycerate + NADP+ <=> Hydroxypyruvate + NADPH + H+ (R01392, EC 1.1.1.79, 1.1.1.81). Catalysed by glyoxylate/hydroxypyruvate reductase: AXW83_01555, AXW83_12345, AXW83_14790.
* D-Ribulose 1-phosphate <=> Glycerone phosphate. D-Ribulose 1-phosphate <=> Glycerone phosphate + Glycolaldehyde (R12696, EC 4.1.2.17). Catalysed by L-fuculose-phosphate aldolase: AXW83_11635.
* Demethylmenaquinol <=> Menaquinol. Demethylmenaquinol + S-Adenosyl-L-methionine <=> Menaquinol + S-Adenosyl-L-homocysteine (R09736, EC 2.1.1.163). Catalysed by demethylmenaquinone methyltransferase / 2-methoxy-6-polyprenyl-1,4-benzoquinol methylase: AXW83_20495.
* D-Xylulose <=> D-Xylulose 5-phosphate. ATP + D-Xylulose <=> ADP + D-Xylulose 5-phosphate (R01639, EC 2.7.1.17). Catalysed by xylulokinase: AXW83_06730.
* trans-3-Hydroxycinnamate <=> trans-2,3-Dihydroxycinnamate. trans-3-Hydroxycinnamate + Oxygen + NADH + H+ <=> trans-2,3-Dihydroxycinnamate + H2O + NAD+ (R06787, EC 1.14.13.127). Catalysed by 3-(3-hydroxy-phenyl)propionate hydroxylase: AXW83_08875.
* Phenylacetic acid <=> Phenylacetyl-CoA. ATP + Phenylacetic acid + CoA <=> AMP + Diphosphate + Phenylacetyl-CoA (R02539, EC 6.2.1.30). Catalysed by phenylacetate-CoA ligase: AXW83_15270.
* 5-Carboxy-2-pentenoyl-CoA <=> (3S)-3-Hydroxyadipyl-CoA. 5-Carboxy-2-pentenoyl-CoA + H2O <=> (3S)-3-Hydroxyadipyl-CoA (R06942, EC 4.2.1.17). Catalysed by enoyl-CoA hydratase: AXW83_20510; 3-hydroxyacyl-CoA dehydrogenase / enoyl-CoA hydratase / 3-hydroxybutyryl-CoA epimerase: AXW83_00060.
* (3S)-3-Hydroxyadipyl-CoA <=> 3-Oxoadipyl-CoA. (3S)-3-Hydroxyadipyl-CoA + NAD+ <=> 3-Oxoadipyl-CoA + NADH + H+ (R06941, EC 1.1.1.157, 1.1.1.35). Catalysed by 3-hydroxybutyryl-CoA dehydrogenase: AXW83_17735; 3-hydroxyacyl-CoA dehydrogenase / enoyl-CoA hydratase / 3-hydroxybutyryl-CoA epimerase: AXW83_00060.
* Coproporphyrin III <=> Fe-coproporphyrin III. Fe-coproporphyrin III + 2 H+ <=> Coproporphyrin III + Fe2+ (R11329, EC 4.99.1.9). Catalysed by protoporphyrin/coproporphyrin ferrochelatase: hemH.
* L-Galactose <=> L-Galactono-1,4-lactone. L-Galactose + NAD+ <=> L-Galactono-1,4-lactone + NADH + H+ (R07675, EC 1.1.1.122). Catalysed by D-threo-aldose 1-dehydrogenase: AXW83_21640.
* Oxaloacetate <=> L-Aspartate. L-Aspartate + 2-Oxoglutarate <=> Oxaloacetate + L-Glutamate (R00355, EC 2.6.1.1). Catalysed by aspartate aminotransferase: AXW83_11105.
* Glycine <=> 5-Aminolevulinate. Succinyl-CoA + Glycine <=> 5-Aminolevulinate + CoA + CO2 (R00830, EC 2.3.1.37). Catalysed by 5-aminolevulinate synthase: AXW83_20405.
* Sirohydrochlorin <=> Siroheme. Siroheme + 2 H+ <=> Fe2+ + Sirohydrochlorin (R02864, EC 4.99.1.4). Catalysed by uroporphyrin-III C-methyltransferase / precorrin-2 dehydrogenase / sirohydrochlorin ferrochelatase: AXW83_07390.
* N-Acetyl-L-citrulline <=> L-Citrulline. N-Acetyl-L-citrulline + H2O <=> Acetate + L-Citrulline (R09107, EC 3.5.1.16). Catalysed by acetylornithine deacetylase: AXW83_10705, AXW83_20175, AXW83_26170.
* Anthraniloyl-CoA <=> 2-Methylquinolin-4-ol. Anthraniloyl-CoA + 2 Malonyl-CoA <=> 2-Methylquinolin-4-ol + 3 CO2 + 3 CoA (R12049, EC 2.3.1.-). Catalysed by acyl carrier protein: AXW83_06955.
* Indoleglycerol phosphate <=> Indole. Indoleglycerol phosphate <=> Indole + D-Glyceraldehyde 3-phosphate (R02340, EC 4.2.1.20). Catalysed by tryptophan synthase alpha chain: trpA; tryptophan synthase beta chain: AXW83_20460.
* Acetate <=> Acetyl-CoA. ATP + Acetate + CoA <=> AMP + Diphosphate + Acetyl-CoA (R00235, EC 6.2.1.1). Catalysed by acetyl-CoA synthetase: AXW83_14080, AXW83_14200, AXW83_17305.
* L-Gulonate <=> L-Gulono-1,4-lactone. L-Gulono-1,4-lactone + H2O <=> L-Gulonate (R02933, EC 3.1.1.17). Catalysed by gluconolactonase: AXW83_02255, AXW83_04750, AXW83_12470, AXW83_12575.
* 2-Amino-3-carboxymuconate semialdehyde <=> 2-Aminomuconate semialdehyde. 2-Amino-3-carboxymuconate semialdehyde <=> 2-Aminomuconate semialdehyde + CO2 (R04323, EC 4.1.1.45). Catalysed by aminocarboxymuconate-semialdehyde decarboxylase: AXW83_08885.
* 5,10-Methylenetetrahydrofolate <=> 5-Methyltetrahydrofolate. 5-Methyltetrahydrofolate + NAD+ <=> 5,10-Methylenetetrahydrofolate + NADH + H+ (R07168, EC 1.5.1.54). Catalysed by methylenetetrahydrofolate reductase (NADH): AXW83_10540.
* Thiamin monophosphate <=> Thiamine. Thiamin monophosphate + H2O <=> Thiamine + Orthophosphate (R02135, EC 3.1.3.1, 3.1.3.100). Catalysed by alkaline phosphatase: AXW83_05185; ribosome biogenesis GTPase / thiamine phosphate phosphatase: AXW83_08345.
* 2-trans,6-trans-Farnesal <=> Farnesoic acid. 2-trans,6-trans-Farnesal + NAD+ + H2O <=> Farnesoic acid + NADH + H+ (R08146, EC 1.2.1.3). Catalysed by aldehyde dehydrogenase (NAD+): AXW83_12410.
* (S)-Malate <=> Glyoxylate. (S)-Malate + CoA <=> Acetyl-CoA + H2O + Glyoxylate (R00472, EC 2.3.3.9). Catalysed by malate synthase: AXW83_13645.
* Naphthalene <=> cis-1,2-Dihydronaphthalene-1,2-diol. Naphthalene + Oxygen + NADH + H+ <=> cis-1,2-Dihydronaphthalene-1,2-diol + NAD+ (R02968, EC 1.14.12.12). Catalysed by naphthalene 1,2-dioxygenase ferredoxin reductase component: AXW83_15000.
* L-Threonine <=> 2-Oxobutanoate. L-Threonine <=> 2-Oxobutanoate + Ammonia (R00996, EC 4.3.1.19). Catalysed by threonine dehydratase: AXW83_03675, AXW83_18675, AXW83_21160, AXW83_26165.
* Ammonia <=> L-Glutamine. ATP + L-Glutamate + Ammonia <=> ADP + Orthophosphate + L-Glutamine (R00253, EC 6.3.1.2). Catalysed by glutamine synthetase: glnA (AXW83_07610).
* (2R)-3-Sulfolactate <=> 3-Sulfopyruvate. (2R)-3-Sulfolactate + NAD+ <=> 3-Sulfopyruvate + NADH + H+ (R07136, EC 1.1.1.37). Catalysed by malate dehydrogenase: AXW83_16085.
* L-Tyrosine <=> 3-(4-Hydroxyphenyl)pyruvate. L-Tyrosine + 2-Oxoglutarate <=> 3-(4-Hydroxyphenyl)pyruvate + L-Glutamate (R00734, EC 2.6.1.1, 2.6.1.9). Catalysed by aspartate aminotransferase: AXW83_11105; histidinol-phosphate aminotransferase: AXW83_25280.
* 4-Fumarylacetoacetate <=> Acetoacetate + Fumarate. Acetoacetate + Fumarate <=> 4-Fumarylacetoacetate + H2O (R01364, EC 3.7.1.2). Catalysed by fumarylacetoacetate (FAA) hydrolase: AXW83_02575.
* 3-Oxopropanoate <=> Acetyl-CoA. 3-Oxopropanoate + CoA + NAD+ <=> Acetyl-CoA + CO2 + NADH + H+ (R00705, EC 1.2.1.18, 1.2.1.27). Catalysed by malonate-semialdehyde dehydrogenase (acetylating) / methylmalonate-semialdehyde dehydrogenase: AXW83_25105.
* 3-Oxopropanoate <=> Acetyl-CoA. 3-Oxopropanoate + CoA + NADP+ <=> Acetyl-CoA + CO2 + NADPH + H+ (R00706, EC 1.2.1.18). Catalysed by malonate-semialdehyde dehydrogenase (acetylating) / methylmalonate-semialdehyde dehydrogenase: AXW83_25105.
* O-Phospho-L-homoserine <=> L-Threonine. O-Phospho-L-homoserine + H2O <=> L-Threonine + Orthophosphate (R01466, EC 4.2.3.1). Catalysed by threonine synthase: AXW83_00385.
* Reduced FMN <=> FMN. Reduced FMN + NAD+ <=> FMN + NADH + H+ (R05705, EC 1.5.1.36). Catalysed by flavin-dependent trigonelline monooxygenase, reductase component: AXW83_06275.
* 2-Hydroxycyclohexane-1-carbonyl-CoA <=> 2-Oxocyclohexane-1-carbonyl-CoA. 2-Hydroxycyclohexane-1-carbonyl-CoA + NAD+ <=> 2-Oxocyclohexane-1-carbonyl-CoA + NADH + H+ (R05582, EC 1.1.1.-). Catalysed by 2-hydroxycyclohexanecarboxyl-CoA dehydrogenase: AXW83_03005.
* D-Galacturonate <=> D-Tagaturonate (R01983, EC 5.3.1.12). Catalysed by glucuronate isomerase: AXW83_14295.
* Uracil <=> (Z)-3-Ureidoacrylate peracid. Uracil + Reduced FMN + Oxygen <=> (Z)-3-Ureidoacrylate peracid + FMN (R09936, EC 1.14.99.46). Catalysed by flavin reductase: AXW83_15615.
* (Z)-3-Ureidoacrylate peracid <=> (Z)-3-Peroxyaminoacrylate. (Z)-3-Ureidoacrylate peracid + H2O <=> (Z)-3-Peroxyaminoacrylate + Carbamate (R09947, EC 3.5.1.110). Catalysed by ureidoacrylate peracid hydrolase: AXW83_23440, AXW83_23470.
* Aminoacrylate <=> 3-Oxopropanoate. Aminoacrylate + H2O <=> 3-Oxopropanoate + Ammonia (R09983, EC 3.5.1.-). Catalysed by aminoacrylate hydrolase: AXW83_17245.
* 3-Aminopropanal <=> beta-Alanine. 3-Aminopropanal + NAD+ + H2O <=> beta-Alanine + NADH + H+ (R00904, EC 1.2.1.3). Catalysed by aldehyde dehydrogenase (NAD+): AXW83_12410.
* D-Glucose 1-phosphate <=> CDP-glucose. CTP + D-Glucose 1-phosphate <=> Diphosphate + CDP-glucose (R00956, EC 2.7.7.33). Catalysed by glucose-1-phosphate cytidylyltransferase: AXW83_21525.
* UDP-N-acetyl-alpha-D-glucosamine <=> UDP-N-acetyl-2-amino-2-deoxy-D-glucuronate. UDP-N-acetyl-alpha-D-glucosamine + 2 NAD+ + H2O <=> UDP-N-acetyl-2-amino-2-deoxy-D-glucuronate + 2 NADH + 2 H+ (R00421, EC 1.1.1.136). Catalysed by UDP-N-acetyl-D-glucosamine dehydrogenase: AXW83_12640.
* 1D-myo-Inositol 3-phosphate <=> myo-Inositol. 1D-myo-Inositol 3-phosphate + H2O <=> myo-Inositol + Orthophosphate (R01187, EC 3.1.3.25). Catalysed by myo-inositol-1(or 4)-monophosphatase: AXW83_00250, AXW83_13925, AXW83_25595.
* 1-Acyl-sn-glycerol 3-phosphate <=> Phosphatidate. Phosphatidate + CoA <=> 1-Acyl-sn-glycerol 3-phosphate + Acyl-CoA (R02241, EC 2.3.1.51). Catalysed by 1-acyl-sn-glycerol-3-phosphate acyltransferase: AXW83_17375.
* (S)-1-Pyrroline-5-carboxylate <=> L-Proline. L-Proline + NAD+ <=> (S)-1-Pyrroline-5-carboxylate + NADH + H+ (R01248, EC 1.5.1.2). Catalysed by pyrroline-5-carboxylate reductase: AXW83_11555.
* N(alpha)-Acetyl-L-2,4-diaminobutyrate <=> L-2,4-Diaminobutanoate. N(alpha)-Acetyl-L-2,4-diaminobutyrate + H2O <=> L-2,4-Diaminobutanoate + Acetate (R09801, EC 3.5.1.125). Catalysed by N2-acetyl-L-2,4-diaminobutanoate deacetylase: AXW83_21155, AXW83_23735.
* dTDP-4-oxo-6-deoxy-D-glucose <=> dTDP-4-amino-4,6-dideoxy-D-galactose. dTDP-4-amino-4,6-dideoxy-D-galactose + 2-Oxoglutarate <=> dTDP-4-oxo-6-deoxy-D-glucose + L-Glutamate (R04438, EC 2.6.1.59). Catalysed by dTDP-4-amino-4,6-dideoxygalactose transaminase: AXW83_22550.
* Prephenate <=> Phenylpyruvate. Prephenate <=> Phenylpyruvate + H2O + CO2 (R01373, EC 4.2.1.51, 4.2.1.91). Catalysed by cyclohexadienyl dehydratase: AXW83_19590; prephenate dehydratase: AXW83_25945.
* Phenylpyruvate <=> L-Phenylalanine. L-Phenylalanine + 2-Oxoglutarate <=> Phenylpyruvate + L-Glutamate (R00694, EC 2.6.1.1, 2.6.1.9). Catalysed by aspartate aminotransferase: AXW83_11105; histidinol-phosphate aminotransferase: AXW83_25280.
* Prephenate <=> 3-(4-Hydroxyphenyl)pyruvate. Prephenate + NAD+ <=> 3-(4-Hydroxyphenyl)pyruvate + CO2 + NADH + H+ (R01728, EC 1.3.1.12). Catalysed by cyclohexadieny/prephenate dehydrogenase: AXW83_25285.
* L-Arogenate <=> L-Tyrosine. L-Arogenate + NAD+ <=> L-Tyrosine + CO2 + NADH + H+ (R00732, EC 1.3.1.43). Catalysed by cyclohexadieny/prephenate dehydrogenase: AXW83_25285.
* L-Ornithine <=> D-Ornithine (R00672, EC 5.1.1.10). Catalysed by amino-acid racemase: AXW83_10100.
* L-Arogenate <=> L-Phenylalanine. L-Arogenate <=> L-Phenylalanine + H2O + CO2 (R00691, EC 4.2.1.51, 4.2.1.91). Catalysed by cyclohexadienyl dehydratase: AXW83_19590; prephenate dehydratase: AXW83_25945.
* UDP-glucuronate <=> UDP-D-xylose. UDP-glucuronate <=> UDP-D-xylose + CO2 (R01384, EC 4.1.1.35). Catalysed by UDP-glucuronate decarboxylase: AXW83_18080.
* N-Acylsphingosine <=> Glucosylceramide. UDP-glucose + N-Acylsphingosine <=> UDP + Glucosylceramide (R01497, EC 2.4.1.80). Catalysed by ceramide glucosyltransferase: AXW83_00840.
* Betaine aldehyde <=> Betaine. Betaine aldehyde + NAD+ + H2O <=> Betaine + NADH + 2 H+ (R02565, EC 1.2.1.8). Catalysed by betaine-aldehyde dehydrogenase: AXW83_06540.
* Betaine aldehyde <=> Betaine. Betaine aldehyde + NADP+ + H2O <=> Betaine + NADPH + 2 H+ (R02566, EC 1.2.1.8). Catalysed by betaine-aldehyde dehydrogenase: AXW83_06540.
* Hexadecanoic acid <=> Palmitoyl-CoA. ATP + Hexadecanoic acid + CoA <=> AMP + Palmitoyl-CoA + Diphosphate (R01280, EC 6.2.1.3). Catalysed by long-chain-fatty-acid---CoA ligase: AXW83_11205, AXW83_13320, AXW83_14530.
* Ubiquinone + NADH + H+ => Ubiquinol + NAD+. Ubiquinone + NADH + H+ + 4 H+ <=> Ubiquinol + NAD+ + 4 H+ (R11945, EC 7.1.1.2). Catalysed by NADH-quinone oxidoreductase subunit A: AXW83_06755; NADH-quinone oxidoreductase subunit B: AXW83_06760; NADH-quinone oxidoreductase subunit C: AXW83_06765; NADH-quinone oxidoreductase subunit D: AXW83_06770; NADH-quinone oxidoreductase subunit E: AXW83_06775; NADH-quinone oxidoreductase subunit F: AXW83_06780; NADH-quinone oxidoreductase subunit G: AXW83_06785; NADH-quinone oxidoreductase subunit H: AXW83_06790; NADH-quinone oxidoreductase subunit I: AXW83_06800; NADH-quinone oxidoreductase subunit J: AXW83_06805; NADH-quinone oxidoreductase subunit K: AXW83_06810; NADH-quinone oxidoreductase subunit L: AXW83_06815; NADH-quinone oxidoreductase subunit M: AXW83_06820; NADH-quinone oxidoreductase subunit N: AXW83_06825.
* D-Ribose 5-phosphate <=> 5-Phospho-alpha-D-ribose 1-diphosphate. ATP + D-Ribose 5-phosphate <=> AMP + 5-Phospho-alpha-D-ribose 1-diphosphate (R01049, EC 2.7.6.1). Catalysed by ribose-phosphate pyrophosphokinase: AXW83_11580.
* Thiosulfate <=> Sulfate. Thiosulfate + 5 H2O + 8 Ferricytochrome c <=> 2 Sulfate + 8 Ferrocytochrome c + 10 H+ (R10151). Catalysed by L-cysteine S-thiosulfotransferase: AXW83_23360; L-cysteine S-thiosulfotransferase: AXW83_23345; sulfur-oxidizing protein SoxY: AXW83_23350; sulfur-oxidizing protein SoxZ: AXW83_23355.
* Salicylate <=> 2,5-Dihydroxybenzoate. Salicylate + NADH + Oxygen + H+ <=> 2,5-Dihydroxybenzoate + NAD+ + H2O (R07709, EC 1.14.13.172). Catalysed by naphthalene 1,2-dioxygenase ferredoxin reductase component: AXW83_15000.
* Salicylate <=> 2,5-Dihydroxybenzoate. Salicylate + NADPH + Oxygen + H+ <=> 2,5-Dihydroxybenzoate + NADP+ + H2O (R07710, EC 1.14.13.172). Catalysed by naphthalene 1,2-dioxygenase ferredoxin reductase component: AXW83_15000.
* Hydrogen sulfide <=> Sulfur. Hydrogen sulfide + 2 Ferricytochrome c <=> Sulfur + 2 Ferrocytochrome c + 2 H+ (R09499, EC 1.8.2.3). Catalysed by sulfide dehydrogenase [flavocytochrome c] flavoprotein chain: AXW83_23370.
* 2-Oxoadipate <=> Glutaryl-CoA. 2-Oxoadipate + CoA + NAD+ <=> Glutaryl-CoA + CO2 + NADH + H+ (R01933, EC 1.2.1.-). Catalysed by dihydrolipoyl dehydrogenase: AXW83_07545, AXW83_16120; 2-oxoglutarate dehydrogenase E2 component (dihydrolipoamide succinyltransferase): AXW83_16105.
* 3-Dehydroshikimate <=> 3,4-Dihydroxybenzoate. 3-Dehydroshikimate <=> 3,4-Dihydroxybenzoate + H2O (R01627, EC 4.2.1.118). Catalysed by 3-dehydroshikimate dehydratase: AXW83_08190.
* 6-Deoxy-6-sulfo-D-fructose <=> 6-Deoxy-6-sulfo-D-fructose 1-phosphate. ATP + 6-Deoxy-6-sulfo-D-fructose <=> ADP + 6-Deoxy-6-sulfo-D-fructose 1-phosphate (R10970, EC 2.7.1.184). Catalysed by sulfofructose kinase: AXW83_02095, AXW83_21380, AXW83_23760.
* Malonyl-[acyl-carrier protein] + Hexadecanoyl-[acp] <=> 3-Oxostearoyl-[acp]. Hexadecanoyl-[acp] + Malonyl-[acyl-carrier protein] <=> 3-Oxostearoyl-[acp] + Acyl-carrier protein + CO2 (R07762, EC 2.3.1.179, 2.3.1.41). Catalysed by 3-oxoacyl-[acyl-carrier-protein] synthase I: AXW83_24680; 3-oxoacyl-[acyl-carrier-protein] synthase II: AXW83_06960, AXW83_19040, AXW83_19045.
* 3-Oxostearoyl-[acp] <=> (3R)-3-Hydroxyoctadecanoyl-[acyl-carrier protein]. 3-Oxostearoyl-[acp] + NADPH + H+ <=> (3R)-3-Hydroxyoctadecanoyl-[acyl-carrier protein] + NADP+ (R07763, EC 1.1.1.100). Catalysed by 3-oxoacyl-[acyl-carrier protein] reductase: AXW83_04955, AXW83_04980, AXW83_05460, AXW83_06950, AXW83_09835, fabG, AXW83_15330, AXW83_15605, AXW83_19050, AXW83_19815, AXW83_21370, AXW83_23785, AXW83_23895, AXW83_25630.
* (3R)-3-Hydroxyoctadecanoyl-[acyl-carrier protein] <=> (2E)-Octadecenoyl-[acp]. (3R)-3-Hydroxyoctadecanoyl-[acyl-carrier protein] <=> (2E)-Octadecenoyl-[acp] + H2O (R07764, EC 2.3.1.-, 4.2.1.-). Catalysed by 3-hydroxyacyl-[acyl-carrier-protein] dehydratase: AXW83_07120, AXW83_19035.
* (2E)-Octadecenoyl-[acp] <=> Octadecanoyl-[acyl-carrier protein]. (2E)-Octadecenoyl-[acp] + NADH + H+ <=> Octadecanoyl-[acyl-carrier protein] + NAD+ (R07765, EC 1.3.1.9). Catalysed by enoyl-[acyl-carrier protein] reductase I: AXW83_13560, AXW83_21185, AXW83_24700.
* Retinol <=> Retinal. Retinol + NAD+ <=> Retinal + NADH + H+ (R02124, EC 1.1.1.1). Catalysed by S-(hydroxymethyl)glutathione dehydrogenase / alcohol dehydrogenase: AXW83_13675; alcohol dehydrogenase, propanol-preferring: AXW83_04585.
* CoA <=> Acyl-carrier protein. CoA + Apo-[acyl-carrier protein] <=> Adenosine 3',5'-bisphosphate + Acyl-carrier protein (R01625, EC 2.7.8.7, 2.7.8.-). Catalysed by holo-[acyl-carrier protein] synthase: AXW83_03595; 4'-phosphopantetheinyl transferase: AXW83_00870.
* Pantetheine 4'-phosphate <=> Dephospho-CoA. Dephospho-CoA + H2O <=> Pantetheine 4'-phosphate + AMP (R03036, EC 3.6.1.9). Catalysed by nucleoside triphosphate diphosphatase: AXW83_07470.
* Acetyl-CoA <=> Malonyl-CoA. Malonyl-CoA <=> Acetyl-CoA + CO2 (R00233, EC 4.1.1.9). Catalysed by malonyl-CoA decarboxylase: AXW83_01590.
* Acetoacetyl-CoA <=> Acetoacetate. Succinyl-CoA + Acetoacetate <=> Succinate + Acetoacetyl-CoA (R00410, EC 2.8.3.5). Catalysed by 3-oxoacid CoA-transferase subunit A: AXW83_08260, AXW83_22025; 3-oxoacid CoA-transferase subunit B: AXW83_08255, AXW83_22030.
* Acetoacetyl-CoA <=> (S)-3-Hydroxybutanoyl-CoA. (S)-3-Hydroxybutanoyl-CoA + NADP+ <=> Acetoacetyl-CoA + NADPH + H+ (R01976, EC 1.1.1.157). Catalysed by 3-hydroxybutyryl-CoA dehydrogenase: AXW83_17735.
* (S)-3-Hydroxybutanoyl-CoA <=> (R)-3-Hydroxybutanoyl-CoA (R03276, EC 5.1.2.3). Catalysed by 3-hydroxyacyl-CoA dehydrogenase / enoyl-CoA hydratase / 3-hydroxybutyryl-CoA epimerase: AXW83_00060.
* (R)-3-Hydroxybutanoyl-CoA <=> Poly-beta-hydroxybutyrate. n (R)-3-Hydroxybutanoyl-CoA <=> Poly-beta-hydroxybutyrate + n CoA (R04254, EC 2.3.1.304). Catalysed by poly[(R)-3-hydroxyalkanoate] polymerase subunit PhaC: AXW83_03995.
* Poly-beta-hydroxybutyrate <=> (R)-3-((R)-3-Hydroxybutanoyloxy)butanoate. Poly-beta-hydroxybutyrate + H2O <=> Poly[(R)-3-hydroxybutanoate]x + (R)-3-((R)-3-Hydroxybutanoyloxy)butanoate (R05118, EC 3.1.1.75). Catalysed by poly(3-hydroxybutyrate) depolymerase: AXW83_26045.
* 3-Oxopropanoate <=> beta-Alanine. L-Alanine + 3-Oxopropanoate <=> Pyruvate + beta-Alanine (R00907, EC 2.6.1.18). Catalysed by beta-alanine--pyruvate transaminase: AXW83_00085.
* Propanoyl-CoA <=> Propanoyl phosphate. Propanoyl-CoA + Orthophosphate <=> Propanoyl phosphate + CoA (R00921, EC 2.3.1.8). Catalysed by phosphate acetyltransferase: AXW83_04680, AXW83_21195.
* Methylmalonate <=> (R)-Methylmalonyl-CoA. Methylmalonate + CoA + ATP <=> (R)-Methylmalonyl-CoA + AMP + Diphosphate (R03383, EC 6.2.1.-). Catalysed by malonyl-CoA/methylmalonyl-CoA synthetase: AXW83_01595.
* 2-Chloro-3-oxoadipate <=> 2,5-Dichloro-4-oxohex-2-enedioate. 2,5-Dichloro-4-oxohex-2-enedioate + 2 NADH + 2 H+ <=> 2-Chloro-3-oxoadipate + Hydrochloric acid + 2 NAD+ (R06848, EC 1.3.1.32). Catalysed by maleylacetate reductase: AXW83_15385.
* 2,5-Dichloro-4-oxohex-2-enedioate <=> 2,5-Dichloro-carboxymethylenebut-2-en-4-olide. 2,5-Dichloro-carboxymethylenebut-2-en-4-olide + H2O <=> 2,5-Dichloro-4-oxohex-2-enedioate (R06835, EC 3.1.1.45). Catalysed by carboxymethylenebutenolidase: AXW83_05005, AXW83_12820, AXW83_17545, AXW83_24190.
* L-Glutamate <=> L-Glutamine. L-Glutamine + H2O <=> L-Glutamate + Ammonia (R00256, EC 3.5.1.2, 6.3.5.5). Catalysed by glutaminase: AXW83_20560; carbamoyl-phosphate synthase large subunit: AXW83_10945; carbamoyl-phosphate synthase small subunit: AXW83_10890; phosphoribosylformylglycinamidine synthase subunit PurQ / glutaminase: AXW83_19000.
* L-Glutamate <=> D-Glutamate (R00260, EC 5.1.1.3). Catalysed by glutamate racemase: AXW83_09540.
* 2-Oxoglutarate <=> L-Glutamate. 2 L-Glutamate + NADP+ <=> L-Glutamine + 2-Oxoglutarate + NADPH + H+ (R00114, EC 1.4.1.13). Catalysed by glutamate synthase (NADPH) large chain: AXW83_16510; glutamate synthase (NADPH) small chain: gltD.
* L-Glutamate <=> (S)-1-Pyrroline-5-carboxylate. (S)-1-Pyrroline-5-carboxylate + NAD+ + 2 H2O <=> L-Glutamate + NADH + H+ (R00707, EC 1.2.1.88). Catalysed by RHH-type transcriptional regulator, proline utilization regulon repressor / proline dehydrogenase / delta 1-pyrroline-5-carboxylate dehydrogenase: AXW83_14225.
* 2-Oxoglutarate <=> L-Glutamate. L-Glutamate + NAD+ + H2O <=> 2-Oxoglutarate + Ammonia + NADH + H+ (R00243, EC 1.4.1.2). Catalysed by glutamate dehydrogenase: AXW83_19215.
* Glyoxylate <=> Glycolate. Glycolate + NADP+ <=> Glyoxylate + NADPH + H+ (R00465, EC 1.1.1.79). Catalysed by glyoxylate/hydroxypyruvate reductase: AXW83_01555, AXW83_12345, AXW83_14790.
* (4R)-4-Hydroxy-2-oxoglutarate <=> L-erythro-4-Hydroxyglutamate. L-erythro-4-Hydroxyglutamate + 2-Oxoglutarate <=> (4R)-4-Hydroxy-2-oxoglutarate + L-Glutamate (R05052, EC 2.6.1.1). Catalysed by aspartate aminotransferase: AXW83_11105.
* L-erythro-4-Hydroxyglutamate <=> L-1-Pyrroline-3-hydroxy-5-carboxylate. L-1-Pyrroline-3-hydroxy-5-carboxylate + NAD+ + 2 H2O <=> L-erythro-4-Hydroxyglutamate + NADH + H+ (R04444, EC 1.2.1.88). Catalysed by RHH-type transcriptional regulator, proline utilization regulon repressor / proline dehydrogenase / delta 1-pyrroline-5-carboxylate dehydrogenase: AXW83_14225.
* L-erythro-4-Hydroxyglutamate <=> L-1-Pyrroline-3-hydroxy-5-carboxylate. L-1-Pyrroline-3-hydroxy-5-carboxylate + NADP+ + 2 H2O <=> L-erythro-4-Hydroxyglutamate + NADPH + H+ (R04445, EC 1.2.1.88). Catalysed by RHH-type transcriptional regulator, proline utilization regulon repressor / proline dehydrogenase / delta 1-pyrroline-5-carboxylate dehydrogenase: AXW83_14225.
* L-erythro-4-Hydroxyglutamate <=> L-4-Hydroxyglutamate semialdehyde. L-erythro-4-Hydroxyglutamate + NADH + H+ <=> L-4-Hydroxyglutamate semialdehyde + NAD+ + H2O (R05051, EC 1.2.1.88). Catalysed by RHH-type transcriptional regulator, proline utilization regulon repressor / proline dehydrogenase / delta 1-pyrroline-5-carboxylate dehydrogenase: AXW83_14225.
* (4R)-4-Hydroxy-2-oxoglutarate <=> L-erythro-4-Hydroxyglutamate. D-Aspartate + (4R)-4-Hydroxy-2-oxoglutarate <=> Oxaloacetate + L-erythro-4-Hydroxyglutamate (R05053, EC 2.6.1.21). Catalysed by D-alanine transaminase: AXW83_01775.
* Glyoxylate <=> Glycolate. Glycolate + Acceptor <=> Glyoxylate + Reduced acceptor (R00476, EC 1.1.99.14). Catalysed by glycolate dehydrogenase FAD-linked subunit: AXW83_01125; glycolate dehydrogenase FAD-binding subunit: AXW83_01120; glycolate dehydrogenase iron-sulfur subunit: AXW83_01115.
* L-Serine + Glyoxylate <=> Glycine + Hydroxypyruvate. L-Serine + Pyruvate <=> Hydroxypyruvate + L-Alanine (R00585, EC 2.6.1.51). Catalysed by alanine-glyoxylate transaminase / serine-glyoxylate transaminase / serine-pyruvate transaminase: AXW83_13620.
* Pyridoxine <=> Pyridoxine phosphate. ATP + Pyridoxine <=> ADP + Pyridoxine phosphate (R01909, EC 2.7.1.35). Catalysed by pyridoxine kinase: AXW83_10025.
* Glycine <=> L-Threonine. L-Threonine <=> Glycine + Acetaldehyde (R00751, EC 4.1.2.48). Catalysed by threonine aldolase: AXW83_16515.
* D-Threonine <=> Glycine. D-Threonine <=> Glycine + Acetaldehyde (R08195, EC 4.1.2.42). Catalysed by D-threonine aldolase: AXW83_16940.
* Pyruvate <=> (S)-Lactate. (S)-Lactate + 2 Ferricytochrome c <=> Pyruvate + 2 Ferrocytochrome c + 2 H+ (R00196, EC 1.1.2.3). Catalysed by L-lactate dehydrogenase (cytochrome): lldD (AXW83_10575).
* Acetate <=> Acetyl adenylate. ATP + Acetate <=> Diphosphate + Acetyl adenylate (R00316, EC 6.2.1.1). Catalysed by acetyl-CoA synthetase: AXW83_14080, AXW83_14200, AXW83_17305.
* Acetyl adenylate <=> Acetyl-CoA. Acetyl adenylate + CoA <=> AMP + Acetyl-CoA (R00236, EC 6.2.1.1). Catalysed by acetyl-CoA synthetase: AXW83_14080, AXW83_14200, AXW83_17305.
* Acetaldehyde <=> Acetate. Acetaldehyde + NAD+ + H2O <=> Acetate + NADH + H+ (R00710, EC 1.2.1.3). Catalysed by aldehyde dehydrogenase (NAD+): AXW83_12410.
* Phosphonoacetate <=> Acetate. Phosphonoacetate + H2O <=> Acetate + Orthophosphate (R00318, EC 3.11.1.2). Catalysed by phosphonoacetate hydrolase: AXW83_08860.
* Methylphosphonate <=> alpha-D-Ribose 1-methylphosphonate 5-triphosphate. ATP + Methylphosphonate <=> alpha-D-Ribose 1-methylphosphonate 5-triphosphate + Adenine (R10185, EC 2.7.8.37). Catalysed by alpha-D-ribose 1-methylphosphonate 5-triphosphate synthase subunit PhnL: AXW83_14480; alpha-D-ribose 1-methylphosphonate 5-triphosphate synthase subunit PhnI: AXW83_14465; alpha-D-ribose 1-methylphosphonate 5-triphosphate synthase subunit PhnH: AXW83_14460; alpha-D-ribose 1-methylphosphonate 5-triphosphate synthase subunit PhnG: AXW83_14455.
* alpha-D-Ribose 1-methylphosphonate 5-triphosphate <=> alpha-D-Ribose 1-methylphosphonate 5-phosphate. alpha-D-Ribose 1-methylphosphonate 5-triphosphate + H2O <=> alpha-D-Ribose 1-methylphosphonate 5-phosphate + Diphosphate (R10186, EC 3.6.1.63). Catalysed by alpha-D-ribose 1-methylphosphonate 5-triphosphate diphosphatase: AXW83_14485.
* alpha-D-Ribose 1-methylphosphonate 5-phosphate <=> alpha-D-Ribose 1,2-cyclic phosphate 5-phosphate. alpha-D-Ribose 1-methylphosphonate 5-phosphate + S-Adenosyl-L-methionine + Reduced acceptor <=> alpha-D-Ribose 1,2-cyclic phosphate 5-phosphate + Methane + L-Methionine + 5'-Deoxyadenosine + Acceptor (R10204, EC 4.7.1.1). Catalysed by alpha-D-ribose 1-methylphosphonate 5-phosphate C-P lyase: AXW83_14470.
* alpha-D-Ribose 1,2-cyclic phosphate 5-phosphate <=> D-Ribose 1,5-bisphosphate. alpha-D-Ribose 1,2-cyclic phosphate 5-phosphate + H2O <=> D-Ribose 1,5-bisphosphate (R10205, EC 3.1.4.55). Catalysed by phosphoribosyl 1,2-cyclic phosphate phosphodiesterase: AXW83_07445.
* D-Ribose 1,5-bisphosphate <=> 5-Phospho-alpha-D-ribose 1-diphosphate. D-Ribose 1,5-bisphosphate + ATP <=> 5-Phospho-alpha-D-ribose 1-diphosphate + ADP (R06836, EC 2.7.4.23). Catalysed by ribose 1,5-bisphosphokinase: AXW83_14495.
* (S)-Lactate <=> Lactoyl-CoA. Lactoyl-CoA + Propanoate <=> (S)-Lactate + Propanoyl-CoA (R01449, EC 2.8.3.1). Catalysed by propionate CoA-transferase: AXW83_04210.
* Pyruvate <=> (R)-Lactate. (R)-Lactate + 2 Ferricytochrome c <=> Pyruvate + 2 Ferrocytochrome c + 2 H+ (R00197, EC 1.1.2.4). Catalysed by D-lactate dehydrogenase (cytochrome): AXW83_10200, AXW83_15580.
* Pyruvate <=> L-Cysteine. L-Cysteine + H2O <=> Hydrogen sulfide + Pyruvate + Ammonia (R00782, EC 4.4.1.13). Catalysed by cysteine-S-conjugate beta-lyase: AXW83_05815.
* L-Cystine <=> Thiocysteine. L-Cystine + H2O <=> Pyruvate + Ammonia + Thiocysteine (R02408, EC 4.4.1.13). Catalysed by cysteine-S-conjugate beta-lyase: AXW83_05815.
* L-Cysteate <=> 3-Sulfopyruvate. L-Cysteate + 2-Oxoglutarate <=> 3-Sulfopyruvate + L-Glutamate (R02433, EC 2.6.1.1). Catalysed by aspartate aminotransferase: AXW83_11105.
* Pyruvate <=> D-Alanine. D-Alanine + 2-Oxoglutarate <=> Pyruvate + D-Glutamate (R01148, EC 2.6.1.21). Catalysed by D-alanine transaminase: AXW83_01775.
* D-Alanine <=> D-Alanyl-D-alanine. ATP + 2 D-Alanine <=> ADP + Orthophosphate + D-Alanyl-D-alanine (R01150, EC 6.3.2.4). Catalysed by D-alanine-D-alanine ligase: AXW83_10360, AXW83_13865.
* Pyruvate <=> D-Alanine. D-Amino acid + Pyruvate <=> 2-Oxo acid + D-Alanine (R01344, EC 2.6.1.21). Catalysed by D-alanine transaminase: AXW83_01775.
* Pyruvate <=> Mercaptopyruvate. Mercaptopyruvate + Thioredoxin <=> Hydrogen sulfide + Pyruvate + Thioredoxin disulfide (R03105, EC 2.8.1.2). Catalysed by thiosulfate/3-mercaptopyruvate sulfurtransferase: AXW83_07360, sseA (AXW83_07740).
* L-Cysteine <=> D-Cysteine (R00903, EC 5.1.1.10). Catalysed by amino-acid racemase: AXW83_10100.
